Cardiolipin Biosynthesis CL(18:4(6Z,9Z,12Z,15Z)/16:0/20:2(11Z,14Z)/14:0) (SMP0659677)

Organism: Rattus norvegicus
Category: Metabolite Pathway / Metabolic
Propagated by homology from SMP0219144

Description
Cardiolipin (CL) is an important component of the inner mitochondrial membrane where it constitutes about 20% of the total lipid composition. It is essential for the optimal function of numerous enzymes that are involved in mitochondrial energy metabolism (Wikipedia). Cardiolipin biosynthesis occurs mainly in the mitochondria, but there also exists an alternative synthesis route for CDP-diacylglycerol that takes place in the endoplasmic reticulum. This second route may supplement this pathway. All membrane-localized enzymes are coloured dark green in the image. First, dihydroxyacetone phosphate (or glycerone phosphate) from glycolysis is used by the cytosolic enzyme glycerol-3-phosphate dehydrogenase [NAD(+)] to synthesize sn-glycerol 3-phosphate. Second, the mitochondrial outer membrane enzyme glycerol-3-phosphate acyltransferase esterifies an acyl-group to the sn-1 position of sn-glycerol 3-phosphate to form 1-acyl-sn-glycerol 3-phosphate (lysophosphatidic acid or LPA). Third, the enzyme 1-acyl-sn-glycerol-3-phosphate acyltransferase converts LPA into phosphatidic acid (PA or 1,2-diacyl-sn-glycerol 3-phosphate) by esterifying an acyl-group to the sn-2 position of the glycerol backbone. PA is then transferred to the inner mitochondrial membrane to continue cardiolipin synthesis. Fourth, magnesium-dependent phosphatidate cytidylyltransferase catalyzes the conversion of PA into CDP-diacylglycerol. Fifth, CDP-diacylglycerol--glycerol-3-phosphate 3-phosphatidyltransferase synthesizes phosphatidylglycerophosphate (PGP). Sixth, phosphatidylglycerophosphatase and protein-tyrosine phosphatase dephosphorylates PGP to form phosphatidylglycerol (PG). Last, cardiolipin synthase catalyzes the synthesis of cardiolipin by transferring a phosphatidyl group from a second CDP-diacylglycerol to PG. It requires a divalent metal cation cofactor.

References
PMID 15057822, PMID 22673903, PMID 15489334, PMID 15632090